AGORA2 Bacteroides dorei CL03T12C01: Methane metabolism
Organism: Bacteroides dorei CL03T12C01
3 reactions and 4 genes.

1. 6-phospho-3-hexuloisomerase (6P3HXI), EC 5.3.1.27
   D-arabino-6-Phospho-hex-3-ulose <=> D-Fructose 6-phosphate  (cytosol)
   Genes: xylA or ABI39_RS20445
   MetaNetX MNXR85335

2. alpha,beta-Dihydroxyethyl-TPP:formaldehyde glycolaldehydetransferase (FALDGAT)
   alpha,beta-Dihydroxyethyl-ThDP + formaldehyde <=> glycerone + H+ + Thiamine diphosphate  (cytosol)
   Genes: WP_007852060.1 or dxs

3. D-Xylulose-5-phosphate:formaldehyde glycolaldehydetransferase (X5PGAT)
   formaldehyde + D-xylulose 5-phosphate(2-) <=> glycerone + Glyceraldehyde 3-phosphate  (cytosol)
   Genes: WP_007852060.1 or dxs

Genes: xylA, ABI39_RS20445, WP_007852060.1, dxs